Cardiolipin Biosynthesis CL(a-13:0/i-22:0/a-17:0/i-16:0) (SMP0048541, PW049448)

Organism: Homo sapiens
Category: Disease

Summary:
Cardiolipin (CL) is an important component of the inner mitochondrial membrane where it constitutes about 20% of the total lipid composition. It is essential for the optimal function of numerous enzymes that are involved in mitochondrial energy metabolism. (Wikipedia) Cardiolipin biosynthesis occurs mainly in the mitochondria, but there also exists an alternative synthesis route for CDP-diacylglycerol that takes place in the endoplasmic reticulum. This second route may supplement this pathway. All membrane-localized enzymes are coloured dark green in the image. First, dihydroxyacetone phosphate (or glycerone phosphate) from glycolysis is used by the cytosolic enzyme glycerol-3-phosphate dehydrogenase [NAD(+)] to synthesize sn-glycerol 3-phosphate. Second, the mitochondrial outer membrane enzyme glycerol-3-phosphate acyltransferase esterifies an acyl-group to the sn-1 position of sn-glycerol 3-phosphate to form 1-acyl-sn-glycerol 3-phosphate (lysophosphatidic acid or LPA). Third, the enzyme 1-acyl-sn-glycerol-3-phosphate acyltransferase converts LPA into phosphatidic acid (PA or 1,2-diacyl-sn-glycerol 3-phosphate) by esterifying an acyl-group to the sn-2 position of the glycerol backbone. PA is then transferred to the inner mitochondrial membrane to continue cardiolipin synthesis. Fourth, magnesium-dependent phosphatidate cytidylyltransferase catalyzes the conversion of PA into CDP-diacylglycerol. Fifth, CDP-diacylglycerol--glycerol-3-phosphate 3-phosphatidyltransferase synthesizes phosphatidylglycerophosphate (PGP). Sixth, phosphatidylglycerophosphatase and protein-tyrosine phosphatase dephosphorylates PGP to form phosphatidylglycerol (PG). Last, cardiolipin synthase catalyzes the synthesis of cardiolipin by transferring a phosphatidyl group from a second CDP-diacylglycerol to PG. It requires a divalent metal cation cofactor. Newly synthesized cardiolipins undergo remodeling, a process carried out by the enzyme tafazzin. A mutated tafazzin gene disrupts this post-synthetic remodeling and causes Barth syndrome (BTHS), an X-linked human disease (PMID: 16973164). BTHS patients seem to lack acyl specificity and consequently, many potential cardiolipin species can exist (PMID: 16226238).

Proteins:
Phosphatidate cytidylyltransferase 2 (CDS2, O95674); Cardiolipin synthase (CRLS1, Q9UJA2); CDP-diacylglycerol--glycerol-3-phosphate 3-phosphatidyltransferase, mitochondrial (PGS1, Q32NB8); Glycerol-3-phosphate acyltransferase 1, mitochondrial (GPAM, Q9HCL2); Glycerol-3-phosphate dehydrogenase [NAD(+)], cytoplasmic (GPD1, P21695); Phosphatidylglycerophosphatase and protein-tyrosine phosphatase 1 (PTPMT1, Q8WUK0); 1-acyl-sn-glycerol-3-phosphate acyltransferase epsilon (AGPAT5, Q9NUQ2)

Metabolites:
Anteisotridecanoyl-CoA; CDP-DG(a-13:0/i-22:0); CDP-DG(a-17:0/i-16:0); CL(a-13:0/i-22:0/a-17:0/i-16:0); Coenzyme A; Cytidine monophosphate; Cytidine triphosphate; Dihydroxyacetone phosphate; Glycerol 3-phosphate; Hydrogen Ion; Isodocosanoyl-CoA; LPA(a-13:0/0:0); NAD; NADH; PA(a-13:0/i-22:0); PG(a-13:0/i-22:0); PGP(a-13:0/i-22:0); Phosphate; Pyrophosphate; Water

Reactions:
1. NADH + Dihydroxyacetone phosphate + Hydrogen Ion => NAD + Glycerol 3-phosphate; enzyme: Glycerol-3-phosphate dehydrogenase [NAD(+)], cytoplasmic (GPD1)
2. Anteisotridecanoyl-CoA + Glycerol 3-phosphate => Coenzyme A + LPA(a-13:0/0:0); enzyme: Glycerol-3-phosphate acyltransferase 1, mitochondrial (GPAM)
3. LPA(a-13:0/0:0) + Isodocosanoyl-CoA => Coenzyme A + PA(a-13:0/i-22:0); enzyme: 1-acyl-sn-glycerol-3-phosphate acyltransferase epsilon (AGPAT5)
4. Cytidine triphosphate + PA(a-13:0/i-22:0) => CDP-DG(a-13:0/i-22:0) + Pyrophosphate; enzyme: Phosphatidate cytidylyltransferase 2 (CDS2); EC 2.7.7.41
5. CDP-DG(a-13:0/i-22:0) + Glycerol 3-phosphate => PGP(a-13:0/i-22:0) + Cytidine monophosphate; enzyme: CDP-diacylglycerol--glycerol-3-phosphate 3-phosphatidyltransferase, mitochondrial (PGS1); EC 2.7.8.5
6. PGP(a-13:0/i-22:0) + Water => PG(a-13:0/i-22:0) + Phosphate; enzyme: Phosphatidylglycerophosphatase and protein-tyrosine phosphatase 1 (PTPMT1)
7. CDP-DG(a-17:0/i-16:0) + PG(a-13:0/i-22:0) => Cytidine monophosphate + CL(a-13:0/i-22:0/a-17:0/i-16:0); enzyme: Cardiolipin synthase (CRLS1)

Linked pathways:
Glycolysis via Dihydroxyacetone phosphate

References:
PMID 16678169, PMID 21173190, PMID 22409430, PMID 18238778, PMID 16460752, PMID 24549054, PMID 7772607, PMID 14702039, PMID 17974005